EMBL GEMs Variovorax paradoxus 110B: Transport
Organism: Variovorax paradoxus 110B
75 reactions and 84 genes.
The model file names no subsystems; reactions are grouped by the subsystem or pathway that their identifiers have in BiGG, VMH, KEGG or MetaCyc, so a group may be only a fragment of its pathway.

- H+ [extracellular space] + 2-Phosphoglycolate [extracellular space] ⇌ 2-Phosphoglycolate [cytosol] + H+ [cytosol]. 2 Phosphoglycolate transport inout via proton symport, no gene assigned.
- 5-Methylthio-D-ribose [extracellular space] + H+ [extracellular space] ⇌ 5-Methylthio-D-ribose [cytosol] + H+ [cytosol]. 5 Methylthio D ribose transport inout via proton symport, no gene assigned.
- ATP [cytosol] + H2O [cytosol] + L-Alanine [extracellular space] → ADP [cytosol] + L-Alanine [cytosol] + H+ [cytosol] + Phosphate [cytosol]. L-alanine transport via ABC system, encoded by FHY06_RS07865 [WP_019654263_1] and FHY06_RS07870 [WP_019654264_1] and FHY06_RS14185 [WP_019654722_1] and WP_019654723.1 and FHY06_RS17555 [WP_019658426_1].
- L-Arabinose [extracellular space] + H+ [extracellular space] ⇌ L-Arabinose [cytosol] + H+ [cytosol]. L-arabinose transport via proton symport, encoded by FHY06_RS09580 [WP_019656817_1].
- L-Aspartate [extracellular space] + H+ [extracellular space] ⇌ L-Aspartate [cytosol] + H+ [cytosol]. L aspartate reversible transport via proton symport, encoded by FHY06_RS08565 [WP_019654400_1].
- ATP [cytosol] + H2O [cytosol] + Butanesulfonate [extracellular space] → ADP [cytosol] + H+ [cytosol] + Phosphate [cytosol] + Butanesulfonate [cytosol]. Butanesulfonate transport via ABC system, no gene assigned.
- Calcium [cytosol] + H+ [extracellular space] ⇌ H+ [cytosol] + Calcium [extracellular space]. Calcium transport inout via proton antiporter, no gene assigned.
- Cadmium [cytosol] + H+ [extracellular space] + Potassium [extracellular space] → H+ [cytosol] + Potassium [cytosol] + Cadmium [extracellular space]. Cadminum transport out via antiport, encoded by WP_019653438.1.
- Citrate [extracellular space] + H+ [extracellular space] + Nickel [extracellular space] → Citrate [cytosol] + H+ [cytosol] + Nickel [cytosol]. Citrate transport in via Ni complex, no gene assigned.
- Co2+ [cytosol] ⇌ Co2+ [extracellular space]. Cobalt (Co+2) transport via diffusion (extracellular to cytoplasm), encoded by WP_019655038.1.
- H+ [extracellular space] + Chromate [cytosol] → H+ [cytosol] + Chromate [extracellular space]. Chromate transport out via proton antiport, encoded by WP_019651951.1.
- ATP [cytosol] + Cu2+ [cytosol] + H2O [cytosol] → ADP [cytosol] + H+ [cytosol] + Phosphate [cytosol] + Cu2+ [extracellular space]. Copper export via ATPase (EC 3.6.3.4), encoded by WP_019653626.1.
- H+ [extracellular space] + Diacetyl [cytosol] → H+ [cytosol] + Diacetyl [extracellular space]. Diacetyl transport out via proton antiport, no gene assigned.
- H+ [extracellular space] + Dextrin [extracellular space] → H+ [cytosol] + Dextrin [cytosol]. Dextrin transport in via proton symport, no gene assigned.
- Ethanolamine [extracellular space] + H+ [extracellular space] → Ethanolamine [cytosol] + H+ [cytosol]. Ethanolamine transport inout via proton symport, encoded by eat [WP_019651989_1].
- ATP [cytosol] + H2O [cytosol] + Ethanesulfonate [extracellular space] → ADP [cytosol] + H+ [cytosol] + Phosphate [cytosol] + Ethanesulfonate [cytosol]. Ethanesulfonate transport via ABC system, no gene assigned.
- ATP [cytosol] + H2O [cytosol] + Fe2+ [extracellular space] → ADP [cytosol] + Fe2+ [cytosol] + H+ [cytosol] + Phosphate [cytosol]. Iron (II) transport via ABC system, encoded by cgtA [WP_019656545_1] or (WP_019656208.1 and WP_051127538.1).
- ATP [cytosol] + H2O [cytosol] + Fe3+ [extracellular space] → ADP [cytosol] + Fe3+ [cytosol] + H+ [cytosol] + Phosphate [cytosol]. Iron (III) transport via ABC system (EC 3.6.3.30), encoded by WP_019656208.1 and WP_051127538.1.
- Fe3+ [extracellular space] → Fe3+ [cytosol]. Ferric iron uptake, plasma membrane, encoded by WP_019654608.1 and WP_019654610.1 and WP_019654611.1.
- H+ [extracellular space] + Folate [extracellular space] ⇌ H+ [cytosol] + Folate [cytosol]. Folate transport via proton simport, no gene assigned.
- Phosphoenolpyruvate [cytosol] + D-Fructose [extracellular space] → D-Fructose 1-phosphate [cytosol] + Pyruvate [cytosol]. D-fructose transport via PEP:Pyr PTS, encoded by FHY06_RS16060 [WP_019655574_1].
- Fumarate [extracellular space] + H+ [extracellular space] ⇌ Fumarate [cytosol] + H+ [cytosol]. Fumarate reversible transport via symport, encoded by FHY06_RS08565 [WP_019654400_1].
- D-Galactonate [extracellular space] + H+ [extracellular space] ⇌ D-Galactonate [cytosol] + H+ [cytosol]. D-galactonate transport via proton symport, reversible, encoded by WP_019652131.1.
- H+ [extracellular space] + D Galactarate [extracellular space] → H+ [cytosol] + D Galactarate [cytosol]. Galactarate transport in via proton symport, no gene assigned.
- D-Galacturonate [extracellular space] + H+ [extracellular space] ⇌ D-Galacturonate [cytosol] + H+ [cytosol]. D-galacturonate transport via proton symport, reversible, encoded by WP_019655955.1.
- H+ [extracellular space] + D Gluconate [extracellular space] → H+ [cytosol] + D Gluconate [cytosol]. D gluconate transport via proton symport, no gene assigned.
- D-Gluconate [extracellular space] + H+ [extracellular space] ⇌ D-Gluconate [cytosol] + H+ [cytosol]. D-gluconate transport via proton symport, reversible, no gene assigned.
- D-Glucuronate [extracellular space] + H+ [extracellular space] ⇌ D-Glucuronate [cytosol] + H+ [cytosol]. D-glucuronate transport via proton symport, reversible, encoded by WP_019655955.1.
- ATP [cytosol] + H2O [cytosol] + L-Glutamine [extracellular space] → ADP [cytosol] + L-Glutamine [cytosol] + H+ [cytosol] + Phosphate [cytosol]. L-glutamine transport via ABC system (EC 3.6.3.21), encoded by (WP_019652721.1 and FHY06_RS17680 [WP_019658451_1] and FHY06_RS17675 [WP_026346849_1]) or (FHY06_RS21095 [WP_019656679_1] and WP_019656681.1 and FHY06_RS21105 [WP_019656713_1] and FHY06_RS25200 [WP_019658535_1]).
- ATP [cytosol] + H2O [cytosol] + L-Glutamate [extracellular space] → ADP [cytosol] + L-Glutamate [cytosol] + H+ [cytosol] + Phosphate [cytosol]. L-glutamate transport via ABC system (EC 3.6.3.21), encoded by FHY06_RS25625 [WP_019655120_1] and FHY06_RS17675 [WP_026346849_1].
- L-Glutamate [extracellular space] + H+ [extracellular space] ⇌ L-Glutamate [cytosol] + H+ [cytosol]. L glutamate transport via proton symport  reversible, encoded by FHY06_RS08565 [WP_019654400_1].
- L-Glutamate [extracellular space] + Sodium [extracellular space] → L-Glutamate [cytosol] + Sodium [cytosol]. Na+/glutamate symport, encoded by FHY06_RS08565 [WP_019654400_1].
- Glycine betaine [extracellular space] + H+ [extracellular space] ⇌ Glycine betaine [cytosol] + H+ [cytosol]. Glycine betaine transport via proton symport, reversible, no gene assigned.
- ATP [cytosol] + H2O [cytosol] + Glycerol 3-phosphate [extracellular space] → ADP [cytosol] + Glycerol 3-phosphate [cytosol] + H+ [cytosol] + Phosphate [cytosol]. Sn-Glycerol 3-phosphate transport via ABC system (EC 3.6.3.20), encoded by WP_019656565.1 and ugpE [WP_019656566_1] and ugpA [WP_019656567_1] and ugpB [WP_019656568_1].
- Glycogen [extracellular space] → Glycogen [cytosol]. Glycogen transport in, no gene assigned.
- H+ [periplasm] + Hexadecanoate (n-C16:0) [periplasm] → H+ [cytosol] + Hexadecanoate (n-C16:0) [cytosol]. Hexadecanoate transport via proton symport, encoded by FHY06_RS17240 [WP_019657989_1].
- ATP [cytosol] + H2O [cytosol] + Hexanesulfonate [extracellular space] → ADP [cytosol] + H+ [cytosol] + Phosphate [cytosol] + Hexanesulfonate [cytosol]. Hexanesulfonate transport via ABC system, no gene assigned.
- H+ [extracellular space] + 4-Hydroxyphenylacetate [extracellular space] ⇌ H+ [cytosol] + 4-Hydroxyphenylacetate [cytosol]. Ydroxyphenylacetate transport in via proton symporter, encoded by FHY06_RS19720 [WP_019653869_1].
- Indole 3 acetaldehyde [cytosol] ⇌ Indole 3 acetaldehyde [extracellular space]. Indoleacetaldehyde transport  extracellular, no gene assigned.
- ATP [cytosol] + H2O [cytosol] + L-Isoleucine [extracellular space] → ADP [cytosol] + H+ [cytosol] + L-Isoleucine [cytosol] + Phosphate [cytosol]. L-isoleucine transport via ABC system, encoded by FHY06_RS07865 [WP_019654263_1] and FHY06_RS07870 [WP_019654264_1] and FHY06_RS14185 [WP_019654722_1] and WP_019654723.1 and FHY06_RS17555 [WP_019658426_1].
- H+ [extracellular space] + Myo-Inositol [extracellular space] ⇌ H+ [cytosol] + Myo-Inositol [cytosol]. Inositol transport in via proton symport, no gene assigned.
- ATP [cytosol] + H2O [cytosol] + Isethionate [extracellular space] → ADP [cytosol] + H+ [cytosol] + Phosphate [cytosol] + Isethionate [cytosol]. Isethionate transport via ABC system, no gene assigned.
- Potassium [extracellular space] → Potassium [cytosol]. Potassium transport via uniport (facilitated diffusion), encoded by WP_019653683.1.
- ATP [cytosol] + H2O [cytosol] + L-Leucine [extracellular space] → ADP [cytosol] + H+ [cytosol] + L-Leucine [cytosol] + Phosphate [cytosol]. L-leucine transport via ABC system, encoded by (FHY06_RS02555 [WP_019652824_1] and FHY06_RS07865 [WP_019654263_1] and FHY06_RS07870 [WP_019654264_1] and FHY06_RS14185 [WP_019654722_1] and WP_019654723.1) or (FHY06_RS07865 [WP_019654263_1] and FHY06_RS07870 [WP_019654264_1] and FHY06_RS14185 [WP_019654722_1] and WP_019654723.1 and FHY06_RS17555 [WP_019658426_1]).
- L-Lactate [cytosol] + H+ [extracellular space] → H+ [cytosol] + L-Lactate [extracellular space]. L LACt3, encoded by WP_019655990.1.
- L-Lysine [cytosol] + H+ [extracellular space] → H+ [cytosol] + L-Lysine [extracellular space]. L lysine transport out via proton antiport reversible, encoded by WP_019655729.1.
- H+ [extracellular space] + L-Malate [extracellular space] ⇌ H+ [cytosol] + L-Malate [cytosol]. L malate reversible transport via proton symport, encoded by FHY06_RS08565 [WP_019654400_1].
- ATP [cytosol] + H2O [cytosol] + Maltoheptaose [extracellular space] → ADP [cytosol] + H+ [cytosol] + Maltoheptaose [cytosol] + Phosphate [cytosol]. MALTHPabc, no gene assigned.
- ATP [cytosol] + H2O [cytosol] + L-Methionine [extracellular space] → ADP [cytosol] + H+ [cytosol] + L-Methionine [cytosol] + Phosphate [cytosol]. L-methionine transport via ABC system, encoded by WP_019658242.1 and FHY06_RS32280 [WP_019658243_1] and FHY06_RS32285 [WP_019658244_1].
- Magnesium [extracellular space] → Magnesium [cytosol]. Magnesium transport in/out via permease (no H+), encoded by WP_019655038.1 or WP_019657807.1.
- H+ [extracellular space] + Mn2+ [extracellular space] → H+ [cytosol] + Mn2+ [cytosol]. Manganese transport in via proton symport, encoded by WP_019653747.1 or FHY06_RS25530 [WP_019655101_1].
- ATP [cytosol] + H2O [cytosol] + Molybdate [extracellular space] → ADP [cytosol] + H+ [cytosol] + Molybdate [cytosol] + Phosphate [cytosol]. Molybdate transport via ABC system (EC 3.6.3.29), encoded by (FHY06_RS02170 [WP_007829250_1] and WP_019652845.1 and modB [WP_019656635_1] and modA [WP_019656636_1]) or (FHY06_RS02170 [WP_007829250_1] and modB [WP_019656635_1] and modA [WP_019656636_1] and FHY06_RS20890 [WP_019656637_1]).
- H+ [periplasm] + Undecaprenyl diphosphate galactose-rhamnose-mannose-abequose-acetyl [cytosol] → H+ [cytosol] + Undecaprenyl diphosphate galactose-rhamnose-mannose-abequose-acetyl [periplasm]. O-antigen unit (O5) translocase, no gene assigned.
- Undecaprenyl diphosphate galactose-rhamnose-mannose-abequose-acetyl [periplasm] → Undecaprenyl diphosphate galactose-rhamnose-mannose-abequose-acetyl [extracellular space]. O-antigen unit (O5) translocase, no gene assigned.
- ATP [cytosol] + H2O [cytosol] + Phosphate [extracellular space] → ADP [cytosol] + H+ [cytosol] + 2 Phosphate [cytosol]. Phosphate transport via ABC system (EC 3.6.3.27), encoded by pstB [WP_019653048_1] and pstA [WP_019653049_1] and pstC [WP_019653050_1] and pstS [WP_019653051_1].
- 3 Sodium [extracellular space] + Phosphate [extracellular space] → 3 Sodium [cytosol] + Phosphate [cytosol]. Phosphate transport in/out via three Na+ symporter, encoded by FHY06_RS08010 [WP_019654291_1].
- ATP [cytosol] + H2O [cytosol] + L-Proline [extracellular space] → ADP [cytosol] + H+ [cytosol] + Phosphate [cytosol] + L-Proline [cytosol]. L-proline transport via ABC system, encoded by WP_019652336.1 and WP_019652337.1 and WP_019652338.1.
- ATP [cytosol] + H2O [cytosol] + Putrescine [extracellular space] → ADP [cytosol] + H+ [cytosol] + Phosphate [cytosol] + Putrescine [cytosol]. Putrescine transport via ABC system (EC 3.6.3.31), encoded by FHY06_RS07995 [WP_019654288_1] and FHY06_RS16760 [WP_019655439_1] and WP_019656926.1 and FHY06_RS22220 [WP_019656932_1].
- Putrescine [cytosol] + Agmatine [periplasm] ⇌ Agmatine [cytosol] + Putrescine [periplasm]. Agmatine/putrescine antiporter (periplasm), encoded by WP_019654861.1.
- ATP [cytosol] + H2O [cytosol] + D-Ribose [extracellular space] → ADP [cytosol] + H+ [cytosol] + Phosphate [cytosol] + D-Ribose [cytosol]. D-ribose transport via ABC system (EC 3.6.3.17), encoded by (WP_019651913.1 and WP_019654212.1 and WP_019654213.1 and WP_019656292.1) or (yjfF [WP_019654536_1] and WP_019654537.1 and WP_019654538.1 and FHY06_RS09285 [WP_019654542_1]).
- H+ [extracellular space] + Shikimate [extracellular space] ⇌ H+ [cytosol] + Shikimate [cytosol]. SKMt2, encoded by FHY06_RS06850 [WP_019651930_1].
- H+ [extracellular space] + Sulfate [extracellular space] → H+ [cytosol] + Sulfate [cytosol]. Sulfate transport in via proton symport, encoded by FHY06_RS29985 [WP_019655947_1].
- ATP [cytosol] + H2O [cytosol] + Spermidine [extracellular space] → ADP [cytosol] + H+ [cytosol] + Phosphate [cytosol] + Spermidine [cytosol]. Spermidine transport via ABC system (EC 3.6.3.31), encoded by FHY06_RS07995 [WP_019654288_1] and FHY06_RS16760 [WP_019655439_1] and WP_019656926.1 and FHY06_RS22220 [WP_019656932_1].
- Sulfur [extracellular space] ⇌ Sulfur [cytosol]. Sulfur diffusion, spontaneous (no gene).
- ATP [cytosol] + H2O [cytosol] + Sulfoacetate [extracellular space] → ADP [cytosol] + H+ [cytosol] + Phosphate [cytosol] + Sulfoacetate [cytosol]. Sulfoacetate transport via ABC system, no gene assigned.
- ATP [cytosol] + H2O [cytosol] + Sulfate [extracellular space] → ADP [cytosol] + H+ [cytosol] + Phosphate [cytosol] + Sulfate [cytosol]. Sulfate transport via ABC system (EC 3.6.3.25), encoded by WP_099047480.1 or (FHY06_RS02170 [WP_007829250_1] and WP_019652845.1 and modB [WP_019656635_1] and modA [WP_019656636_1]) or (FHY06_RS02170 [WP_007829250_1] and modB [WP_019656635_1] and modA [WP_019656636_1] and FHY06_RS20890 [WP_019656637_1]).
- Succinate [cytosol] + L-tartrate [extracellular space] ⇌ L-tartrate [cytosol] + Succinate [extracellular space]. Tartrate/succinate antiporter, no gene assigned.
- ATP [cytosol] + H2O [cytosol] + Taurine [extracellular space] → ADP [cytosol] + H+ [cytosol] + Phosphate [cytosol] + Taurine [cytosol]. Taurine transport via ABC system (EC 3.6.3.36), encoded by WP_019655180.1 and WP_019655181.1 and WP_019656014.1.
- ATP [cytosol] + H2O [cytosol] + Thiosulfate [extracellular space] → ADP [cytosol] + H+ [cytosol] + Phosphate [cytosol] + Thiosulfate [cytosol]. Thiosulfate transport via ABC system (EC 3.6.3.25), encoded by WP_099047480.1 or (FHY06_RS02170 [WP_007829250_1] and WP_019652845.1 and modB [WP_019656635_1] and modA [WP_019656636_1]) or (FHY06_RS02170 [WP_007829250_1] and modB [WP_019656635_1] and modA [WP_019656636_1] and FHY06_RS20890 [WP_019656637_1]).
- H+ [extracellular space] + Uracil [extracellular space] → H+ [cytosol] + Uracil [cytosol]. Uracil transport in via proton symport, encoded by WP_019653576.1.
- ATP [cytosol] + H2O [cytosol] + L-Valine [extracellular space] → ADP [cytosol] + H+ [cytosol] + Phosphate [cytosol] + L-Valine [cytosol]. L-valine transport via ABC system, encoded by FHY06_RS07865 [WP_019654263_1] and FHY06_RS07870 [WP_019654264_1] and FHY06_RS14185 [WP_019654722_1] and WP_019654723.1 and FHY06_RS17555 [WP_019658426_1].
- H+ [extracellular space] + Xanthine [extracellular space] → H+ [cytosol] + Xanthine [cytosol]. Xanthine transport in via proton symport, encoded by WP_019655063.1.
- ATP [cytosol] + H2O [cytosol] + D-Xylose [extracellular space] → ADP [cytosol] + H+ [cytosol] + Phosphate [cytosol] + D-Xylose [cytosol]. D-xylose transport via ABC system, encoded by (WP_019654058.1 and WP_019654539.1 and WP_038114688.1) or (WP_019654212.1 and WP_019654213.1 and FHY06_RS16325 [WP_019655523_1]).
- H+ [extracellular space] + D-Xylose [extracellular space] → H+ [cytosol] + D-Xylose [cytosol]. D-xylose transport in via proton symport, encoded by WP_019654733.1.
- Zinc [cytosol] + H+ [extracellular space] + Potassium [extracellular space] → H+ [cytosol] + Potassium [cytosol] + Zinc [extracellular space]. Zinc transport out via antiport, encoded by WP_019653438.1.